B. stercoris H1 (complicatedZ/CGP): Methane metabolism
Organism: an organism or community that the file does not name
4 reactions and 6 genes.
The model file names no subsystems; reactions are grouped by the subsystem or pathway that their identifiers have in BiGG, VMH, KEGG or MetaCyc, so a group may be only a fragment of its pathway.

1. S-(hydroxymethyl)glutathione synthase (rxn04791_c0), EC 4.4.1.22
   GSH + Formaldehyde <=> S-(Hydroxymethyl)glutathione  (cytosol)

2. ATP:D-fructose-6-phosphate 1-phosphotransferase (rxn00545_c0), EC 2.7.1.11
   ATP + D-fructose-6-phosphate => ADP + H+ + D-fructose-1,6-bisphosphate  (cytosol)
   Genes: DHLNFPBA_00260 or DHLNFPBA_00454 or DHLNFPBA_01617

3. D-Fructose-1,6-bisphosphate 1-phosphohydrolase (rxn00549_c0), EC 3.1.3.11
   H2O + D-fructose-1,6-bisphosphate => Phosphate + D-fructose-6-phosphate  (cytosol)
   Genes: DHLNFPBA_01394

4. D-fructose-1,6-bisphosphate D-glyceraldehyde-3-phosphate-lyase (glycerone-phosphate-forming) (rxn00786_c0), EC 4.1.2.13
   D-fructose-1,6-bisphosphate <=> Glycerone-phosphate + Glyceraldehyde3-phosphate  (cytosol)
   Genes: DHLNFPBA_00450 or DHLNFPBA_00732